Organism: Homo sapiens
Category: Metabolite Pathway / Metabolic

Reactions and transport:
1. NADH + Dihydroxyacetone phosphate + Hydrogen Ion => NAD + Glycerol 3-phosphate; catalyst: Glycerol-3-phosphate dehydrogenase [NAD(+)], cytoplasmic (GPD1)
2. Myristoleoyl-CoA + Glycerol 3-phosphate => Coenzyme A + LPA(14:1(9Z)/0:0); catalyst: Glycerol-3-phosphate acyltransferase 1, mitochondrial (GPAM)
3. LPA(14:1(9Z)/0:0) + Eicosatetraenoyl-CoA => Coenzyme A + PA(14:1(9Z)/20:4(8Z,11Z,14Z,17Z)); catalyst: 1-acyl-sn-glycerol-3-phosphate acyltransferase alpha (AGPAT1)
4. Water + PA(14:1(9Z)/20:4(8Z,11Z,14Z,17Z)) => DG(14:1(9Z)/20:4(8Z,11Z,14Z,17Z)/0:0) + Phosphate; catalyst: Phosphatidate phosphatase LPIN1 (LPIN1)
5. Eicosadienoyl-CoA + DG(14:1(9Z)/20:4(8Z,11Z,14Z,17Z)/0:0) => Coenzyme A + TG(14:1(9Z)/20:4(8Z,11Z,14Z,17Z)/20:2(11Z,14Z)); catalyst: Diacylglycerol O-acyltransferase 1 (DGAT1)

Linked pathways:
Glycolysis via Dihydroxyacetone phosphate

Proteins:
Glycerol-3-phosphate acyltransferase 1, mitochondrial (GPAM, Q9HCL2); Glycerol-3-phosphate dehydrogenase [NAD(+)], cytoplasmic (GPD1, P21695); 1-acyl-sn-glycerol-3-phosphate acyltransferase alpha (AGPAT1, Q99943); Diacylglycerol O-acyltransferase 1 (DGAT1, O75907); Phosphatidate phosphatase LPIN1 (LPIN1, Q14693)

Metabolites:
Coenzyme A; DG(14:1(9Z)/20:4(8Z,11Z,14Z,17Z)/0:0); Dihydroxyacetone phosphate; Eicosadienoyl-CoA; Eicosatetraenoyl-CoA; Glycerol 3-phosphate; Hydrogen Ion; LPA(14:1(9Z)/0:0); Myristoleoyl-CoA; NAD; NADH; PA(14:1(9Z)/20:4(8Z,11Z,14Z,17Z)); Phosphate; TG(14:1(9Z)/20:4(8Z,11Z,14Z,17Z)/20:2(11Z,14Z)); Water

Description:
A triglyceride (TG, triacylglycerol, TAG, or triacylglyceride) is an ester derived from glycerol and three fatty acids. Triglycerides are the main constituents of body fat in humans and other animals, as well as vegetable fat. They are also present in the blood to enable the bidirectional transference of adipose fat and blood glucose from the liver, and are a major component of human skin oils. (Wikipedia) De novo biosynthesis of triglycerides is also known as the phosphatidic acid pathway, and it is mainly associated with the liver and adipose tissue. All membrane-localized enzymes are coloured dark green in the image. First, dihydroxyacetone phosphate (or glycerone phosphate) from glycolysis is used by the cytosolic enzyme glycerol-3-phosphate dehydrogenase [NAD(+)] to synthesize sn-glycerol 3-phosphate. Second, the mitochondrial outer membrane enzyme glycerol-3-phosphate acyltransferase esterifies an acyl-group to the sn-1 position of sn-glycerol 3-phosphate to form 1-acyl-sn-glycerol 3-phosphate (lysophosphatidic acid or LPA). The next three steps are localized to the endoplasmic reticulum membrane. The enzyme 1-acyl-sn-glycerol-3-phosphate acyltransferase converts LPA into phosphatidic acid (1,2-diacyl-sn-glycerol 3-phosphate) by esterifying an acyl-group to the sn-2 position of the glycerol backbone. Next, magnesium-dependent phosphatidate phosphatase catalyzes the conversion of phosphatidic acid into diacylglycerol. Last, the enzyme diacylglycerol O-acyltransferase synthesizes triacylglycerol from diacylglycerol and a fatty acyl-CoA.

References:
PMID 18238778, PMID 21873652, PMID 16214399, PMID 8944226, PMID 24549054, PMID 7772607, PMID 14702039, PMID 17974005

Pathway: De Novo Triacylglycerol Biosynthesis TG(14:1(9Z)/20:4(8Z,11Z,14Z,17Z)/20:2(11Z,14Z)) (SMP0032599, PW033499)